One subsystem of model (coltonlloyd/OptAux), a genome-scale metabolic model of Escherichia coli str. K-12 substr. MG1655: 38 reactions and 29 genes.

- H2O + D-Alanyl-D-alanine -> 2 D-Alanine in the cytosol. D-alanine-D-alanine dipeptidase (EC 3.4.13.22), encoded by ddpX [b1488].
- H2O + Two disacharide linked murein units, tripeptide crosslinked tetrapeptide (A2pm->D-ala) (middle of chain) -> Two linked disacharide tetrapeptide and tripeptide murein units (uncrosslinked, middle of chain) in the periplasm. Murein D,D-endopeptidase (murein3px4p) (periplasm), encoded by dacB [b3182] or mepA [b2328] or pbpG [b2134].
- Two linked disacharide tetrapeptide and tripeptide murein units (uncrosslinked, middle of chain) -> N-Acetyl-D-glucosamine(anhydrous)N-Acetylmuramyl-tripeptide + N-Acetyl-D-glucosamine(anhydrous)N-Acetylmuramyl-tetrapeptide in the periplasm. Murein lytic transglycosylase (murein4p3p) (periplasm), encoded by emtA [b1193] or mltF [b2558] or mltC [b2963] or slt [b4392] or mltA [b2813] or mltB [b2701].
- H2O + N-Acetyl-D-glucosamine(anhydrous)N-Acetylmuramyl-tripeptide -> N-Acetyl-D-glucosamine(anhydrous)N-Acetylmuramic acid + L-alanine-D-glutamate-meso-2,6-diaminoheptanedioate in the periplasm. N-Acetyl-D-glucosamine(anhydrous)N-Acetylmuramyl-tripeptide amidase (periplasm), encoded by amiA [b2435] or amiC [b2817] or amiB [b4169].
- H2O [cytosol] + ATP [cytosol] + L-alanine-D-glutamate-meso-2,6-diaminoheptanedioate [periplasm] -> ADP [cytosol] + H+ [cytosol] + L-alanine-D-glutamate-meso-2,6-diaminoheptanedioate [cytosol] + Phosphate [cytosol]. Tripeptide (LalaDgluMdap) transport via ABC system (periplasm), encoded by mppA [b1329] and oppB [b1244] and oppC [b1245] and oppD [b1246] and oppF [b1247].
- H2O + L-alanine-D-glutamate-meso-2,6-diaminoheptanedioate -> L-alanine-D-glutamate + Meso-2,6-Diaminoheptanedioate in the cytosol. L-alanyl-gamma-D-glutamyl-meso-diaminopimelate hydrolase, encoded by mpaA [b1326].
- L-alanine-D-glutamate <-> L-alanine-L-glutamate in the cytosol. L-alanyl-gamma-glutamate epimerase (EC 5.1.1.20), encoded by ycjG [b1325].
- L-alanine-L-glutamate + H2O -> L-Glutamate + L-Alanine in the cytosol. L-alanyl-gamma-L-glutamate peptidase (EC 3.4.13.18), encoded by pepD [b0237].
- ATP + UDP-N-acetylmuramate + L-alanine-D-glutamate-meso-2,6-diaminoheptanedioate -> ADP + H+ + Phosphate + UDP-N-acetylmuramoyl-L-alanyl-D-gamma-glutamyl-meso-2,6-diaminopimelate in the cytosol. UDP-N-acetylmuramate:L-alanyl-gamma-D-glutamyl-meso-diaminopimelate ligase, encoded by mpl [b4233].
- H+ [periplasm] + N-Acetyl-D-glucosamine(anhydrous)N-Acetylmuramic acid [periplasm] -> N-Acetyl-D-glucosamine(anhydrous)N-Acetylmuramic acid [cytosol] + H+ [cytosol]. GlcNAc-anhMurNAc transport in via proton symport (periplasm), encoded by ampG [b0433].
- H2O + N-Acetyl-D-glucosamine(anhydrous)N-Acetylmuramic acid -> 1,6-anhydrous-N-Acetylmuramate + N-Acetyl-D-glucosamine in the cytosol. N-Acetyl-D-glucosamine(anhydrous)N-Acetylmuramyl beta -1,4-N-acetylglucosaminidase, encoded by nagZ [b1107].
- N-Acetyl-D-glucosamine + ATP -> N-Acetyl-D-glucosamine 6-phosphate + H+ + ADP in the cytosol. N-acetylglucosamine kinase (EC 2.7.1.59), encoded by nagK [b1119].
- H2O + ATP + 1,6-anhydrous-N-Acetylmuramate -> H+ + ADP + N-acetylmuramate 6-phosphate in the cytosol. 1,6-anhydrous-N-Acetylmuramate kinase, encoded by anmK [b1640].
- H+ [periplasm] + N-Acetyl-D-glucosamine(anhydrous)N-Acetylmuramyl-tripeptide [periplasm] -> H+ [cytosol] + N-Acetyl-D-glucosamine(anhydrous)N-Acetylmuramyl-tripeptide [cytosol]. GlcNAc-anhMurNAc tripeptide transport in via proton symport (periplasm), encoded by ampG [b0433].
- H2O + N-Acetyl-D-glucosamine(anhydrous)N-Acetylmuramyl-tripeptide -> L-alanine-D-glutamate-meso-2,6-diaminoheptanedioate + N-Acetyl-D-glucosamine(anhydrous)N-Acetylmuramic acid in the cytosol. N-Acetyl-D-glucosamine(anhydrous)N-Acetylmuramyl-tripeptide amidase, encoded by ampD [b0110].
- H2O + N-Acetyl-D-glucosamine(anhydrous)N-Acetylmuramyl-tripeptide -> N-Acetyl-D-glucosamine + 1,6-anhydrous-N-Acetylmuramyl-tripeptide in the cytosol. N-Acetyl-D-glucosamine(anhydrous)N-Acetylmuramyl-tripeptide beta -1,4-N-acetylglucosaminidase, encoded by nagZ [b1107].
- H2O + 1,6-anhydrous-N-Acetylmuramyl-tripeptide -> 1,6-anhydrous-N-Acetylmuramate + L-alanine-D-glutamate-meso-2,6-diaminoheptanedioate in the cytosol. Anhydrous-N-Acetylmuramyl-tripeptide amidase, encoded by ampD [b0110].
- H2O + N-Acetyl-D-glucosamine(anhydrous)N-Acetylmuramyl-tetrapeptide -> L-alanine-D-glutamate-meso-2,6-diaminoheptanedioate-D-alanine + N-Acetyl-D-glucosamine(anhydrous)N-Acetylmuramic acid in the periplasm. N-Acetyl-D-glucosamine(anhydrous)N-Acetylmuramyl-tetrapeptide amidase (periplasm), encoded by amiA [b2435] or amiC [b2817] or amiB [b4169].
- H2O + L-alanine-D-glutamate-meso-2,6-diaminoheptanedioate-D-alanine -> L-alanine-D-glutamate-meso-2,6-diaminoheptanedioate + D-Alanine in the periplasm. Tetrapeptide L,D-carboxypeptidase (periplasm), no gene assigned.
- ATP [cytosol] + H2O [cytosol] + L-alanine-D-glutamate-meso-2,6-diaminoheptanedioate-D-alanine [periplasm] -> L-alanine-D-glutamate-meso-2,6-diaminoheptanedioate-D-alanine [cytosol] + H+ [cytosol] + ADP [cytosol] + Phosphate [cytosol]. Tetrapeptide (LalaDgluMdapDala) transport via ABC system (periplasm), encoded by oppA [b1243] and oppB [b1244] and oppC [b1245] and oppD [b1246] and oppF [b1247].
- L-alanine-D-glutamate-meso-2,6-diaminoheptanedioate-D-alanine + H2O -> D-Alanine + L-alanine-D-glutamate-meso-2,6-diaminoheptanedioate in the cytosol. Tetrapeptide L,D-carboxypeptidase, encoded by ldcA [b1192].
- L-alanine-D-glutamate-meso-2,6-diaminoheptanedioate-D-alanine + ATP + UDP-N-acetylmuramate -> UDP-N-acetylmuramoyl-L-alanyl-D-gamma-glutamyl-meso-2,6-diaminopimelate-D-alanine + H+ + ADP + Phosphate in the cytosol. UDP-N-acetylmuramate:L-alanyl-gamma-D-glutamyl-meso-diaminopimelate-D-alanine ligase, encoded by mpl [b4233].
- UDP-N-acetylmuramoyl-L-alanyl-D-gamma-glutamyl-meso-2,6-diaminopimelate-D-alanine + H2O -> D-Alanine + UDP-N-acetylmuramoyl-L-alanyl-D-gamma-glutamyl-meso-2,6-diaminopimelate in the cytosol. UDP-N-acetylmuramoyl-L-alanyl-D-gamma-glutamyl-meso-2,6-diaminopimelate-D-alanine L,D-carboxypeptidase, encoded by ldcA [b1192].
- H2O + N-Acetyl-D-glucosamine(anhydrous)N-Acetylmuramyl-tetrapeptide -> D-Alanine + N-Acetyl-D-glucosamine(anhydrous)N-Acetylmuramyl-tripeptide in the periplasm. N-Acetyl-D-glucosamine(anhydrous)N-Acetylmuramyl-tetrapeptide L,D-carboxypeptidase (periplasmic), no gene assigned.
- H+ [periplasm] + N-Acetyl-D-glucosamine(anhydrous)N-Acetylmuramyl-tetrapeptide [periplasm] -> N-Acetyl-D-glucosamine(anhydrous)N-Acetylmuramyl-tetrapeptide [cytosol] + H+ [cytosol]. GlcNAc-anhMurNAc tetrapeptide transport in via proton symport (periplasm), encoded by ampG [b0433].
- N-Acetyl-D-glucosamine(anhydrous)N-Acetylmuramyl-tetrapeptide + H2O -> L-alanine-D-glutamate-meso-2,6-diaminoheptanedioate-D-alanine + N-Acetyl-D-glucosamine(anhydrous)N-Acetylmuramic acid in the cytosol. N-Acetyl-D-glucosamine(anhydrous)N-Acetylmuramyl-tetrapeptide amidase, encoded by ampD [b0110].
- N-Acetyl-D-glucosamine(anhydrous)N-Acetylmuramyl-tetrapeptide + H2O -> D-Alanine + N-Acetyl-D-glucosamine(anhydrous)N-Acetylmuramyl-tripeptide in the cytosol. N-Acetyl-D-glucosamine(anhydrous)N-Acetylmuramyl-tetrapeptide L,D-carboxypeptidase, encoded by ldcA [b1192].
- N-Acetyl-D-glucosamine(anhydrous)N-Acetylmuramyl-tetrapeptide + H2O -> N-Acetyl-D-glucosamine + 1,6-anhydrous-N-Acetylmuramyl-tetrapeptide in the cytosol. N-Acetyl-D-glucosamine(anhydrous)N-Acetylmuramyl-tetrapeptide beta -1,4-N-acetylglucosaminidase, encoded by nagZ [b1107].
- 1,6-anhydrous-N-Acetylmuramyl-tetrapeptide + H2O -> 1,6-anhydrous-N-Acetylmuramate + L-alanine-D-glutamate-meso-2,6-diaminoheptanedioate-D-alanine in the cytosol. Anhydrous-N-Acetylmuramyl-tetrapeptide amidase, encoded by ampD [b0110].
- 1,6-anhydrous-N-Acetylmuramyl-tetrapeptide + H2O -> D-Alanine + 1,6-anhydrous-N-Acetylmuramyl-tripeptide in the cytosol. Anhydrous-N-Acetylmuramyl-tetrapeptide L,D-carboxypeptidase, encoded by ldcA [b1192].
- Two disacharide linked murein units, pentapeptide crosslinked tetrapeptide (A2pm->D-ala) (middle of chain) + H2O -> Two linked disacharide pentapeptide and tetrapeptide murein units (uncrosslinked, middle of chain) in the periplasm. Murein D,D-endopeptidase (murein5px4p) (periplasm), encoded by dacB [b3182] or mepA [b2328] or pbpG [b2134].
- Three disacharide linked murein units (tetrapeptide crosslinked tetrapeptide (A2pm->D-ala) & tetrapeptide corsslinked tetrapeptide (A2pm->D-ala)) (middle of chain) + H2O -> Three disacharide linked murein units (tetrapeptide crosslinked tetrapeptide (A2pm->D-ala), one uncrosslinked tetrapaptide) (middle of chain) in the periplasm. Murein D,D-endopeptidase (murein4px4px4p) (periplasm), encoded by dacB [b3182] or mepA [b2328] or pbpG [b2134].
- Three disacharide linked murein units (tetrapeptide crosslinked tetrapeptide (A2pm->D-ala), one uncrosslinked tetrapaptide) (middle of chain) -> Two disacharide linked murein units, tetrapeptide corsslinked tetrapeptide (A2pm->D-ala) (middle of chain) + N-Acetyl-D-glucosamine(anhydrous)N-Acetylmuramyl-tetrapeptide in the periplasm. Murein lytic transglycosylase (murein4px4p4p) (periplasm), encoded by mltB [b2701] or emtA [b1193] or mltC [b2963] or mltF [b2558] or slt [b4392] or mltA [b2813].
- Two disacharide linked murein units, tetrapeptide corsslinked tetrapeptide (A2pm->D-ala) (middle of chain) + H2O -> Two linked disacharide tetrapeptide murein units (uncrosslinked, middle of chain) in the periplasm. Murein D,D-endopeptidase (murein4px4p) (periplasm), encoded by dacB [b3182] or mepA [b2328] or pbpG [b2134].
- Two linked disacharide tetrapeptide murein units (uncrosslinked, middle of chain) -> 2 N-Acetyl-D-glucosamine(anhydrous)N-Acetylmuramyl-tetrapeptide in the periplasm. Murein lytic transglycosylase (murein4p4p) (periplasm), encoded by mltF [b2558] or mltC [b2963] or slt [b4392] or mltA [b2813] or mltB [b2701] or emtA [b1193].
- Two disacharide linked murein units, tripeptide crosslinked tripeptide (A2pm->A2pm) (middle of chain) + H2O -> Two linked disacharide tripeptide murein units (uncrosslinked, middle of chain) in the periplasm. Murein L,D-endopeptidase (murein3px3p) (periplasm), no gene assigned.
- Two linked disacharide tripeptide murein units (uncrosslinked, middle of chain) -> 2 N-Acetyl-D-glucosamine(anhydrous)N-Acetylmuramyl-tripeptide in the periplasm. Murein lytic transglycosylase (murein3p3p) (periplasm), encoded by emtA [b1193] or mltC [b2963] or mltF [b2558] or slt [b4392] or mltA [b2813] or mltB [b2701].
- H2O + Two disacharide linked murein units, pentapeptide corsslinked tripeptide (A2pm->A2pm) (middle of chain) -> Two linked disacharide pentapeptide and tripeptide murein units (uncrosslinked, middle of chain) in the periplasm. Murein L,D-endopeptidase (murein5px3p) (periplasm), no gene assigned.

Subsystem: Murein Recycling